One subsystem of Generated by homology with MetaCyc database (JunGeng/Microbiota-D3), a genome-scale metabolic model of Oribacterium sinus F0268: 3 reactions and 3 genes.

1. 2,3-bisphosphoglycerate-independent phosphoglycerate mutase;2,3-bisphosphoglycerate-dependent phosphoglycerate mutase;cofactor-independent phosphoglycerate mutase, EC 5.4.2.12
   2-phospho-D-glycerate ⇌ 3-phospho-D-glycerate  (system)
   Genes: gpmI
   Rhea 15904; KEGG R01518

2. enolase;phosphoglycerate enolase;phosphopyruvate hydratase, EC 4.2.1.11
   2-phospho-D-glycerate ⇌ phosphoenolpyruvate + H2O  (system)
   Genes: eno
   Rhea 10167; KEGG R00658

3. pyruvate kinase, EC 2.7.1.40
   ADP + phosphoenolpyruvate + H+ → ATP + pyruvate  (system)
   Genes: WP_007156479.1
   Rhea 18157; KEGG R00200

Genes: gpmI, eno, WP_007156479.1

Subsystem: photosynthetic 3-hydroxybutanoate biosynthesis (engineered)